Nicotinate and nicotinamide metabolism in Anaerocolumna xylanovorans
Subsystem of 100134.0 (lanl/friendlyNets), a genome-scale metabolic model of Anaerocolumna xylanovorans. It holds 17 reactions and 14 genes.
The model file names no subsystems; reactions are grouped by the subsystem or pathway that their identifiers have in BiGG, VMH, KEGG or MetaCyc, so a group may be only a fragment of its pathway.

reaction | equation | compartment | EC | gene rule | PMID
NAD+ phosphohydrolase | H2O + NAD -> AMP + 2 H+ + Nicotinamide ribonucleotide | cytosol | 3.6.1.22, 3.6.1.9 | SHO48447.1 | -
Nicotinamide ribonucleotide phosphohydrolase | Nicotinamide ribonucleotide + H2O -> N-Ribosylnicotinamide + Phosphate | cytosol | 3.1.3.5 | SHO53109.1 | -
N-Ribosylnicotinamide:orthophosphate ribosyltransferase | Phosphate + N-Ribosylnicotinamide <-> H+ + Nicotinamide + Ribose 1-phosphate | cytosol | 2.4.2.1 | SHO43347.1 or SHO48719.1 or SHO43347.1 | -
Nicotinamide amidohydrolase | Nicotinamide + H2O -> Niacin + NH3 | cytosol | 3.5.1.19, 3.5.1.4 | SHO46664.1 | -
nicotinic acid mononucleotide pyrophosphorylase | H2O + ATP + PRPP + Niacin -> ADP + Phosphate + PPi + H+ + Nicotinate ribonucleotide | cytosol | 2.4.2.11, 6.3.4.21 | SHO52947.1 | -
Nicotinate D-ribonucleotide phosphohydrolase | Nicotinate ribonucleotide + H2O -> Nicotinate D-ribonucleoside + Phosphate | cytosol | 3.1.3.5 | SHO50796.1 or SHO53109.1 | -
Nicotinate D-ribonucleoside:orthophosphate ribosyltransferase | Phosphate + Nicotinate D-ribonucleoside <-> H+ + Niacin + Ribose 1-phosphate | cytosol | 2.4.2.1 | SHO43347.1 or SHO48719.1 | -
Nicotinate D-ribonucleotide:diphosphate phosphoribosyltransferase | PPi + Nicotinate ribonucleotide <-> PRPP + Niacin | cytosol | 2.4.2.11 | SHO52947.1 | -
Nicotinate-nucleotide:pyrophosphate phosphoribosyltransferase (carboxylating) | H+ + PRPP + Quinolinate -> CO2 + PPi + Nicotinate ribonucleotide | cytosol | 2.4.2.19 | SHO43100.1 | -
Nicotinamide-D-ribonucleotide amidohydrolase | H2O + Nicotinamide ribonucleotide <-> NH3 + Nicotinate ribonucleotide | cytosol | 3.5.1.42 | SHO46100.1 | -
ATP:nicotinamide-nucleotide adenylyltransferase | ATP + Nicotinate ribonucleotide <-> Deamido-NAD + PPi | cytosol | 2.7.7.1, 2.7.7.18 | SHO45739.1 | -
deamido-NAD+:ammonia ligase (AMP-forming) | ATP + NH3 + Deamido-NAD -> NAD + PPi + AMP + 2 H+ | cytosol | 6.3.1.5, 6.3.5.1 | SHO52019.1 | -
nicotinate D-ribonucleoside ribohydrolase | H2O + Nicotinate D-ribonucleoside -> H+ + D-Ribose + Niacin | cytosol | - | - | -
ATP:nicotinamide-nucleotide adenylyltransferase | ATP + Nicotinamide ribonucleotide -> NAD + PPi | cytosol | 2.7.7.1, 2.7.7.18 | SHO45739.1 | -
ATP:NAD+ 2'-phosphotransferase | ATP + NAD -> NADP + ADP + H+ | cytosol | 2.7.1.23 | SHO52539.1 | -
L-aspartate:oxygen oxidoreductase | O2 + L-Aspartate -> H2O2 + H+ + Iminoaspartate | cytosol | 1.4.3.16 | SHO43098.1 | -
glycerone phosphate:iminosuccinate alkyltransferase (cyclizing) | Glycerone-phosphate + Iminoaspartate -> Quinolinate + 2 H2O + Phosphate | cytosol | 2.5.1.72 | SHO43096.1 | -